Cysteine Metabolism in an organism or community that the file does not name
Subsystem of Model Exported from COBRA Toolbox (davissineath/oncovirus-hpv), a genome-scale metabolic model of an organism or community that the file does not name. It holds 22 reactions and 14 genes.
The model file names no subsystems; reactions are grouped by the subsystem or pathway that their identifiers have in BiGG, VMH, KEGG or MetaCyc, so a group may be only a fragment of its pathway.

- 3-sulfino-L-alanine(1-) + 2-oxoglutarate(2-) + H+ => 3-sulfinylpyruvic acid + L-glutamate(1-) in the cytoplasm. 3-sulfino-alanine transaminase (irreversible) (EC 2.6.1.1), encoded by HGNC:4432.
- 3-sulfinylpyruvic acid + H2O => H+ + pyruvate + hydrogensulfite in the cytoplasm. 3-sulfinopyruvate hydrolase (spotaneous reaction) (EC 3.13.1), no gene assigned.
- L-cysteine + H2O <=> hydrosulfide + H+ + ammonium + pyruvate in the cytoplasm. L-Cysteine L-homocysteine-lyase (deaminating) Cysteine metabolism EC:4.4.1.1, encoded by HGNC:2501.
- H+ + 3-mercaptopyruvate + hydrogensulfite => hydroxidodioxidosulfidosulfate(1-) + pyruvate in the cytoplasm. 3-Mercaptopyruvate:cyanide sulfurtransferase Cysteine metabolism EC:2.8.1.2, encoded by HGNC:12388 or HGNC:7223.
- 2 ferricytochrome c [mitochondrion] + H2O [cytoplasm] + hydrogensulfite [cytoplasm] => 2 ferrocytochrome c [mitochondrion] + 2 H+ [cytoplasm] + sulfate [cytoplasm]. sulfite oxidase (EC 1.8.2.1), encoded by HGNC:11460.
- 2-oxoglutarate(2-) + L-cysteine <=> L-glutamate(1-) + 3-mercaptopyruvate in the cytoplasm. cysteine transaminase (EC 2.6.1.1, 2.6.1.3), encoded by HGNC:4432.
- L-cysteate(1-) + 2-oxoglutarate(2-) <=> 3-sulfonatopyruvate(2-) + L-glutamate(1-) in the cytoplasm. L-Cysteate:2-oxoglutarate aminotransferase (EC 2.6.1.1), encoded by HGNC:4432.
- NAD(1-) + (S)-3-sulfonatolactate(2-) <=> 3-sulfonatopyruvate(2-) + H+ + NADH(2-) in the cytoplasm. L-sulfolactate dehydrogenase (NAD+) (EC 1.1.1.310), encoded by HGNC:17836 or HGNC:6970.
- hydrogen cyanide + 3-mercaptopyruvate => H+ + pyruvate + thiocyanate in the cytoplasm. 3-mercaptopyruvate sulfurtransferase (EC 2.8.1.2), encoded by HGNC:7223.
- 3-sulfino-L-alanine(1-) + 2-oxoglutarate(2-) + H+ => 3-sulfinylpyruvic acid + L-glutamate(1-) in the mitochondrion. 3-sulfino-alanine transaminase (irreversible), mitochondrial (EC 2.6.1.1), encoded by HGNC:4433.
- 3-sulfinylpyruvic acid + H2O => H+ + pyruvate + hydrogensulfite in the mitochondrion. 3-sulfinopyruvate hydrolase (spotaneous reaction), mitochondrial (EC 3.13.1), no gene assigned.
- 2-oxoglutarate(2-) + L-cysteine <=> L-glutamate(1-) + 3-mercaptopyruvate in the mitochondrion. cysteine transaminase (mitochondrial) (EC 2.6.1.1, 2.6.1.3), encoded by HGNC:4433.
- L-cysteate(1-) + 2-oxoglutarate(2-) <=> 3-sulfonatopyruvate(2-) + L-glutamate(1-) in the mitochondrion. L-Cysteate:2-oxoglutarate aminotransferase, mitochondrial (EC 2.6.1.1), encoded by HGNC:4433.
- NAD(1-) + (S)-3-sulfonatolactate(2-) <=> 3-sulfonatopyruvate(2-) + H+ + NADH(2-) in the mitochondrion. L-sulfolactate dehydrogenase (NAD+), mitochondrial (EC 1.1.1.310), encoded by HGNC:6971.
- 5'-adenylyl sulfate(2-) + ATP(4-) => ADP(3-) + H+ + 3'-phosphonato-5'-adenylyl sulfate(4-) in the cytoplasm. adenylyl-sulfate kinase (EC 2.7.1.25), encoded by HGNC:8603 or HGNC:8604.
- 2-aminoacrylic acid + NADPH(4-) + 3'-phosphonato-5'-adenylyl sulfate(4-) => L-cysteate(1-) + NADP(3-) + adenosine 3',5'-bismonophosphate(4-) in the cytoplasm. 2-Aminoacrylate sulfotransferase, encoded by HGNC:11455.
- H2O + adenosine 3',5'-bismonophosphate(4-) => AMP(2-) + phosphate in the cytoplasm. 3,5-bisphosphate nucleotidase (EC 3.1.3.7, 3.1.3.97), encoded by HGNC:1096.
- L-cysteinylglycine + H2O => L-cysteine + glycine in the cytoplasm. alanyl aminopeptidase (cys-gly) (EC 3.4.11.1, 3.4.11.2, 3.4.11.23), encoded by HGNC:500.
- L-cystine + 2 glutathionate(1-) <=> 2 L-cysteine + glutathione disulfide(2-) in the cytoplasm. Glutathione:cystine oxidoreductase (EC 1.8.4.4), no gene assigned.
- L-cysteine + 3-mercaptolactic acid + NAD(1-) => H+ + 3-mercaptolactate-cysteine disulfide + NADH(2-) in the cytoplasm. 3-mercaptolactate:cysteine reductase, no gene assigned.
- L-cystine + H2O => ammonium + pyruvate + 3-disulfanyl-L-alanine in the cytoplasm. L-Cystine Lysteine-lyase (deaminating) (EC 4.4.1.1, 4.4.1.8, 4.4.1.), no gene assigned.
- (S)-3-sulfonatolactate(2-) [cytoplasm] => (S)-3-sulfonatolactate(2-) [extracellular space]. L-sulfolactate transport (cytosol to extracellular), no gene assigned.

Genes: HGNC:11455, HGNC:4432, HGNC:4433, HGNC:8603, HGNC:8604, HGNC:500, HGNC:1096, HGNC:7223, HGNC:17836, HGNC:6970, HGNC:6971, HGNC:2501, HGNC:12388, HGNC:11460